iND750_with_groups (cnapy-org/metabolic-pathway-maps): Riboflavin Metabolism
Organism: Saccharomyces cerevisiae S288C
12 reactions and 7 genes.

1. Riboflavin kinase  mitochondrial (RBFKm), EC 2.7.1.26
   ATP + Riboflavin -> FMN + ADP + H+  (mitochondria)
   Genes: FMN1 [YDR236C]

2. FMN adenylyltransferase (FMNATm), EC 2.7.7.2
   FMN + ATP + H+ -> FAD + Diphosphate  (mitochondria)

3. 3,4-Dihydroxy-2-butanone-4-phosphate synthase (DB4PS), EC 4.1.99.12
   D-Ribulose 5-phosphate -> 3,4-dihydroxy-2-butanone 4-phosphate + H+ + Formate  (cytosol)

4. Riboflavin synthase (RBFSa), EC 2.5.1.78, 2.5.1.9
   3,4-dihydroxy-2-butanone 4-phosphate + 4-(1-D-Ribitylamino)-5-aminouracil -> 2 H2O + 6,7-Dimethyl-8-(1-D-ribityl)lumazine + Phosphate  (cytosol)
   Genes: RIB4 [YOL143C]

5. Riboflavin synthase (RBFSb), EC 2.5.1.9
   2 6,7-Dimethyl-8-(1-D-ribityl)lumazine -> 4-(1-D-Ribitylamino)-5-aminouracil + Riboflavin  (cytosol)
   Genes: RIB5 [YBR256C]

6. Riboflavin kinase (RBFK), EC 2.7.1.26
   ATP + Riboflavin -> ADP + H+ + FMN  (cytosol)
   Genes: FMN1 [YDR236C]

7. FMN adenylyltransferase (FMNAT), EC 2.7.7.2
   H+ + ATP + FMN -> Diphosphate + FAD  (cytosol)
   Genes: FAD1 [YDL045C]

8. Acid phosphatase  extracellular  secreted (ACP1e), EC 3.1.3.102, 3.1.3.2
   FMN + H2O -> Riboflavin + Phosphate  (extracellular space)
   Genes: PHO11 [YAR071W]

9. GTP cyclohydrolase II (GTPCII)
   3 H2O + GTP -> Diphosphate + 2 H+ + Formate + 2 5 Diamino 6 hydroxy 4 5 phosphoribosylamino pyrimidine  (cytosol)
   Genes: RIB1 [YBL033C]

10. Diaminohydroxyphosphoribosylaminopyrimidine deaminase (DHPPDA)
   H2O + H+ + 2 5 Diamino 6 hydroxy 4 5 phosphoribosylamino pyrimidine -> Ammonium + 5-Amino-6-(5'-phosphoribosylamino)uracil  (cytosol)
   Genes: RIB7 [YBR153W]

11. 5-amino-6-(5-phosphoribosylamino)uracil reductase (APRAUR), EC 1.1.1.193
   NADPH + H+ + 5-Amino-6-(5'-phosphoribosylamino)uracil -> NADP+ + 5-Amino-6-(5'-phosphoribitylamino)uracil  (cytosol)
   Genes: RIB7 [YBR153W]

12. Pyrimidine phosphatase (PMDPHT), EC 3.1.3.-, 3.1.3.104
   H2O + 5-Amino-6-(5'-phosphoribitylamino)uracil -> Phosphate + 4-(1-D-Ribitylamino)-5-aminouracil  (cytosol)

Genes: FAD1, FMN1, RIB7, RIB4, PHO11, RIB5, RIB1